# Metabolic pathways - Haloquadratum walsbyi DSM 16790 (part 2 of 5)
KEGG pathway hwa01100
Organism: Haloquadratum walsbyi DSM 16790 (Prokaryotes > Archaea > Methanobacteriota > Haloquadratum)
Genes are placed on KEGG's reference pathway by orthology. The organism may not use every step.

Isoleucine biosynthesis, pyruvate => 2-oxobutanoate (module M00535, complete in this genome):
Step 2: (R)-2-Methylmalate <=> 2-Methylmaleate. (R)-2-Methylmalate <=> 2-Methylmaleate + H2O (R03896, EC 4.2.1.35). Catalysed by 3-isopropylmalate/(R)-2-methylmalate dehydratase large subunit: leuC (HQ_2705A); 3-isopropylmalate/(R)-2-methylmalate dehydratase small subunit: leuD (HQ_2706A).
Step 3: 2-Methylmaleate <=> D-erythro-3-Methylmalate. 2-Methylmaleate + H2O <=> D-erythro-3-Methylmalate (R03898, EC 4.2.1.35). Catalysed by 3-isopropylmalate/(R)-2-methylmalate dehydratase large subunit: leuC; 3-isopropylmalate/(R)-2-methylmalate dehydratase small subunit: leuD.
Step 4: D-erythro-3-Methylmalate <=> 2-Oxobutanoate. 2-Oxobutanoate + CO2 + NADH + H+ <=> D-erythro-3-Methylmalate + NAD+ (R00994, EC 1.1.1.85). Catalysed by 3-isopropylmalate dehydrogenase: leuB (HQ_2707A).

Leucine biosynthesis, 2-oxoisovalerate => 2-oxoisocaproate (module M00432, complete in this genome):
Step 1: 3-Methyl-2-oxobutanoic acid + Acetyl-CoA <=> alpha-Isopropylmalate. alpha-Isopropylmalate + CoA <=> Acetyl-CoA + 3-Methyl-2-oxobutanoic acid + H2O (R01213, EC 2.3.3.13). Catalysed by 2-isopropylmalate synthase: leuA1 (HQ_2700A).
Step 2: alpha-Isopropylmalate => (2R,3S)-3-Isopropylmalate. alpha-Isopropylmalate <=> 2-Isopropylmaleate + H2O (R03968, EC 4.2.1.33). Catalysed by 3-isopropylmalate/(R)-2-methylmalate dehydratase large subunit: leuC; 3-isopropylmalate/(R)-2-methylmalate dehydratase small subunit: leuD. Then: (2R,3S)-3-Isopropylmalate <=> 2-Isopropylmaleate + H2O (R04001, EC 4.2.1.33). Catalysed by 3-isopropylmalate/(R)-2-methylmalate dehydratase large subunit: leuC; 3-isopropylmalate/(R)-2-methylmalate dehydratase small subunit: leuD.
Step 3: (2R,3S)-3-Isopropylmalate <=> 4-Methyl-2-oxopentanoate. (2R,3S)-3-Isopropylmalate + NAD+ <=> (2S)-2-Isopropyl-3-oxosuccinate + NADH + H+ (R04426, EC 1.1.1.85). Catalysed by 3-isopropylmalate dehydrogenase: leuB. Then: 4-Methyl-2-oxopentanoate + CO2 <=> (2S)-2-Isopropyl-3-oxosuccinate (R01652). Non-enzymatic.

Thiamine salvage pathway, HMP/HET => TMP (module M00899, complete in this genome):
Step 1: 5-(2-Hydroxyethyl)-4-methylthiazole <=> 4-Methyl-5-(2-phosphooxyethyl)thiazole. ATP + 5-(2-Hydroxyethyl)-4-methylthiazole <=> ADP + 4-Methyl-5-(2-phosphooxyethyl)thiazole (R04448, EC 2.7.1.50). Catalysed by hydroxyethylthiazole kinase: thiM (HQ_2656A).
Step 2: New starting compound: 4-Amino-5-hydroxymethyl-2-methylpyrimidine <=> 4-Amino-2-methyl-5-(phosphooxymethyl)pyrimidine. ATP + 4-Amino-5-hydroxymethyl-2-methylpyrimidine <=> ADP + 4-Amino-2-methyl-5-(phosphooxymethyl)pyrimidine (R03471, EC 2.7.1.49). Catalysed by hydroxymethylpyrimidine/phosphomethylpyrimidine kinase: thiD (HQ_2657A).
Step 3: 4-Amino-2-methyl-5-(phosphooxymethyl)pyrimidine <=> 4-Amino-5-hydroxymethyl-2-methylpyrimidine diphosphate. ATP + 4-Amino-2-methyl-5-(phosphooxymethyl)pyrimidine <=> ADP + 4-Amino-5-hydroxymethyl-2-methylpyrimidine diphosphate (R04509, EC 2.7.4.7). Catalysed by hydroxymethylpyrimidine/phosphomethylpyrimidine kinase: thiD.
Step 4: 4-Amino-5-hydroxymethyl-2-methylpyrimidine diphosphate + 4-Methyl-5-(2-phosphooxyethyl)thiazole <=> Thiamin monophosphate. 4-Amino-5-hydroxymethyl-2-methylpyrimidine diphosphate + 4-Methyl-5-(2-phosphooxyethyl)thiazole <=> Diphosphate + Thiamin monophosphate (R03223, EC 2.5.1.3). Catalysed by thiamine-phosphate pyrophosphorylase: thiE (HQ_2655A).

C10-C20 isoprenoid biosynthesis, bacteria (module M00364, complete in this genome):
Step 1: Dimethylallyl diphosphate + Isopentenyl diphosphate <=> Geranyl diphosphate. Dimethylallyl diphosphate + Isopentenyl diphosphate <=> Diphosphate + Geranyl diphosphate (R01658, EC 2.5.1.1). Catalysed by geranylgeranyl diphosphate synthase, type I: idsA1 (HQ_2889A), idsA2 (HQ_3255A).
Step 2: Geranyl diphosphate + Isopentenyl diphosphate <=> trans,trans-Farnesyl diphosphate. Geranyl diphosphate + Isopentenyl diphosphate <=> Diphosphate + trans,trans-Farnesyl diphosphate (R02003, EC 2.5.1.10). Catalysed by geranylgeranyl diphosphate synthase, type I: idsA1, idsA2.
Step 3: trans,trans-Farnesyl diphosphate + Isopentenyl diphosphate <=> Geranylgeranyl diphosphate. trans,trans-Farnesyl diphosphate + Isopentenyl diphosphate <=> Diphosphate + Geranylgeranyl diphosphate (R02061, EC 2.5.1.29). Catalysed by geranylgeranyl diphosphate synthase, type I: idsA1, idsA2.

Proline biosynthesis, glutamate => proline (module M00015, complete in this genome):
Step 1: L-Glutamate <=> L-Glutamyl 5-phosphate. ATP + L-Glutamate <=> ADP + L-Glutamyl 5-phosphate (R00239, EC 2.7.2.11). Catalysed by glutamate 5-kinase: proB (HQ_1845A).
Step 2: L-Glutamyl 5-phosphate <=> L-Glutamate 5-semialdehyde. L-Glutamate 5-semialdehyde + Orthophosphate + NADP+ <=> L-Glutamyl 5-phosphate + NADPH + H+ (R03313, EC 1.2.1.41). Catalysed by glutamate-5-semialdehyde dehydrogenase: proA (HQ_1844A).
Step 3: L-Glutamate 5-semialdehyde <=> (S)-1-Pyrroline-5-carboxylate. L-Glutamate 5-semialdehyde <=> (S)-1-Pyrroline-5-carboxylate + H2O (R03314). Non-enzymatic.
Step 4: (S)-1-Pyrroline-5-carboxylate <=> L-Proline. L-Proline + NADP+ <=> (S)-1-Pyrroline-5-carboxylate + NADPH + H+ (R01251, EC 1.5.1.2). Catalysed by pyrroline-5-carboxylate reductase: proC (HQ_1846A).

Propanoyl-CoA metabolism, propanoyl-CoA => succinyl-CoA (module M00741, complete in this genome):
Step 1: Propanoyl-CoA <=> (S)-Methylmalonyl-CoA. ATP + Propanoyl-CoA + HCO3- <=> ADP + Orthophosphate + (S)-Methylmalonyl-CoA (R01859, EC 6.4.1.3). Catalysed by acetyl-CoA/propionyl-CoA/long-chain acyl-CoA carboxylase, biotin carboxylase, biotin carboxyl carrier protein: pccA (HQ_2906A); acetyl-CoA/propionyl-CoA carboxylase carboxyl transferase subunit: pccB (HQ_3018A); acetyl-CoA/propionyl-CoA carboxylase, PccX subunit: pccX (HQ_3017A).
Step 2: (S)-Methylmalonyl-CoA <=> (R)-Methylmalonyl-CoA. (R)-Methylmalonyl-CoA <=> (S)-Methylmalonyl-CoA (R02765, EC 5.1.99.1). Catalysed by methylmalonyl-CoA/ethylmalonyl-CoA epimerase: mce (HQ_2401A).
Step 3: (R)-Methylmalonyl-CoA <=> Succinyl-CoA (R00833, EC 5.4.99.2). Catalysed by methylmalonyl-CoA mutase, N-terminal domain: mmcA (HQ_2400A); methylmalonyl-CoA mutase, C-terminal domain: mmcB (HQ_2301A).

Arginine biosynthesis, ornithine => arginine (module M00844, complete in this genome):
Step 1: Carbamoyl phosphate + L-Ornithine <=> L-Citrulline. Carbamoyl phosphate + L-Ornithine <=> Orthophosphate + L-Citrulline (R01398, EC 2.1.3.3). Catalysed by ornithine carbamoyltransferase: argF (HQ_3719A).
Step 2: L-Citrulline + L-Aspartate <=> N-(L-Arginino)succinate. ATP + L-Citrulline + L-Aspartate <=> AMP + Diphosphate + N-(L-Arginino)succinate (R01954, EC 6.3.4.5). Catalysed by argininosuccinate synthase: argG (HQ_3711A).
Step 3: N-(L-Arginino)succinate <=> L-Arginine + Fumarate. N-(L-Arginino)succinate <=> Fumarate + L-Arginine (R01086, EC 4.3.2.1). Catalysed by argininosuccinate lyase: argH (HQ_3712A).

Cysteine biosynthesis, serine => cysteine (module M00021, complete in this genome):
Step 1: L-Serine <=> O-Acetyl-L-serine. L-Serine + Acetyl-CoA <=> O-Acetyl-L-serine + CoA (R00586, EC 2.3.1.30). Catalysed by serine O-acetyltransferase: cysE (HQ_1785A).
Step 2: O-Acetyl-L-serine + Hydrogen sulfide <=> L-Cysteine. O-Acetyl-L-serine + Hydrogen sulfide <=> L-Cysteine + Acetate (R00897, EC 2.5.1.47). Catalysed by cysteine synthase: cysK (HQ_2556A).

Assimilatory nitrate reduction, nitrate => ammonia (module M00531, complete in this genome):
Step 1: Nitrate <=> Nitrite. Nitrite + Acceptor + H2O <=> Nitrate + Reduced acceptor (R00798, EC 1.7.99.-). Catalysed by assimilatory nitrate reductase catalytic subunit: nasA1 (HQ_2211A), nasA2 (HQ_2213A).
Step 2: Nitrite <=> Ammonia. Ammonia + 2 H2O + 6 Oxidized ferredoxin <=> Nitrite + 6 Reduced ferredoxin + 6 H+ (R00790, EC 1.7.7.1). Catalysed by ferredoxin-nitrite reductase: nirA2 (HQ_1116A), nasD (HQ_2212A).

Reductive citrate cycle (Arnon-Buchanan cycle) (module M00173, partly present):
Step 1: Acetyl-CoA <=> Pyruvate. 2 Reduced ferredoxin + Acetyl-CoA + CO2 + 2 H+ <=> 2 Oxidized ferredoxin + Pyruvate + CoA (R01196, EC 1.2.7.1, 1.2.7.11). Catalysed by pyruvate ferredoxin oxidoreductase alpha subunit: porA (HQ_3356A); pyruvate ferredoxin oxidoreductase beta subunit: porB (HQ_3355A); 2-oxoglutarate/2-oxoacid ferredoxin oxidoreductase subunit alpha: korA; 2-oxoglutarate/2-oxoacid ferredoxin oxidoreductase subunit beta: korB.
Step 2: Pyruvate <=> Phosphoenolpyruvate. ATP + Pyruvate + H2O <=> AMP + Phosphoenolpyruvate + Orthophosphate (R00199, EC 2.7.9.2). Catalysed by pyruvate, water dikinase: ppsA1 (HQ_1570A), ppsA2 (HQ_2024A).
Step 3: Phosphoenolpyruvate <=> Oxaloacetate. Orthophosphate + Oxaloacetate <=> H2O + Phosphoenolpyruvate + CO2 (R00345, EC 4.1.1.31). Catalysed by phosphoenolpyruvate carboxylase: ppc (HQ_3197A).
Step 4: Oxaloacetate <=> (S)-Malate. Reaction R00342 (mdh), as in step 10 of module M00009.
Step 5: (S)-Malate <=> Fumarate. Reaction R01082 (fumC), as in step 9 of module M00009.
Step 6: Fumarate <=> Succinate. Reaction R02164 (sdhA2, sdhA1, sdhB, sdhC, sdhD), as in step 8 of module M00009.
Step 7: Succinate <=> Succinyl-CoA. Reaction R00405 (sucD, sucC), as in step 7 of module M00009.
Step 8: Succinyl-CoA <=> 2-Oxoglutarate. Reaction R01197 (korA, korB), as in the alternative to steps 4-5 of module M00009.
Step 9: 2-Oxoglutarate <=> Isocitrate. Reaction R00267 (icd), as in step 3 of module M00009.
Step 10: Isocitrate <=> cis-Aconitate. Reaction R01900 (citB), as in step 2 of module M00009.
Step 11: cis-Aconitate <=> Citrate. Reaction R01325 (citB), as in step 2 of module M00009.
Step 12: Citrate <=> (3S)-Citryl-CoA. Reaction R01322. No gene is listed for this step.
Step 13: (3S)-Citryl-CoA <=> Oxaloacetate + Acetyl-CoA. Reaction R00354. No gene is listed for this step.

Cobalamin biosynthesis, anaerobic, uroporphyrinogen III => sirohydrochlorin => cobyrinate a,c-diamide (module M00924, partly present):
Step 1: Uroporphyrinogen III <=> Precorrin 2. 2 S-Adenosyl-L-methionine + Uroporphyrinogen III <=> 2 S-Adenosyl-L-homocysteine + Precorrin 2 (R03194, EC 2.1.1.107). Catalysed by uroporphyrin-III C-methyltransferase: sirA (HQ_3451A).
Step 2: Precorrin 2 <=> Sirohydrochlorin. Precorrin 2 + NAD+ <=> Sirohydrochlorin + NADH + H+ (R03947, EC 1.3.1.76). Catalysed by precorrin-2 dehydrogenase: sirC (HQ_3335A).
Step 3: Sirohydrochlorin <=> Cobalt-sirohydrochlorin. Sirohydrochlorin + Cobalt ion <=> Cobalt-sirohydrochlorin + 2 H+ (R05807, EC 4.99.1.3). Catalysed by sirohydrochlorin cobaltochelatase: cbiX2 (HQ_1656A), cbiX1 (HQ_3032A).
Step 4: Cobalt-sirohydrochlorin <=> Cobalt-factor III. Cobalt-sirohydrochlorin + S-Adenosyl-L-methionine <=> Cobalt-factor III + S-Adenosyl-L-homocysteine (R05808, EC 2.1.1.151). Catalysed by precorrin-2/cobalt-factor-2 C20-methyltransferase: cbiL (HQ_1833A).
Step 5: Cobalt-factor III <=> Cobalt-precorrin 4. S-Adenosyl-L-methionine + Cobalt-factor III + Reduced acceptor <=> S-Adenosyl-L-homocysteine + Cobalt-precorrin 4 + Acceptor (R11580, EC 2.1.1.272). Catalysed by precorrin-3B C17-methyltransferase / cobalt-factor III methyltransferase: cbiH2 (HQ_3033A), cbiH1 (HQ_3034A).
Step 6: Cobalt-precorrin 4 <=> Cobalt-precorrin 5A. Cobalt-precorrin 4 + S-Adenosyl-L-methionine <=> Cobalt-precorrin 5A + S-Adenosyl-L-homocysteine (R05810, EC 2.1.1.271). Catalysed by precorrin-4/cobalt-precorrin-4 C11-methyltransferase: cbiF (HQ_1832A).
Step 7: Cobalt-precorrin 5A <=> Cobalt-precorrin 5B. Cobalt-precorrin 5A + H2O <=> Cobalt-precorrin 5B + Acetaldehyde (R07772, EC 3.7.1.12). Catalysed by cobalt-precorrin 5A hydrolase: cbiG1 (HQ_1831A), cbiG2 (HQ_3035A).
Step 8: Cobalt-precorrin 5B <=> Cobalt-precorrin 6. Reaction R07773. No gene is listed for this step.
Step 9: Cobalt-precorrin 6 <=> Cobalt-dihydro-precorrin 6. Reaction R05812. No gene is listed for this step.
Step 10: Cobalt-dihydro-precorrin 6 <=> Cobalt-precorrin 7. Cobalt-dihydro-precorrin 6 + S-Adenosyl-L-methionine <=> Cobalt-precorrin 7 + S-Adenosyl-L-homocysteine + CO2 (R07774, EC 2.1.1.196). Catalysed by cobalt-precorrin-6B (C15)-methyltransferase: cbiT (HQ_1834A).
Step 11: Cobalt-precorrin 7 <=> Cobalt-precorrin 8. Cobalt-precorrin 7 + S-Adenosyl-L-methionine <=> Cobalt-precorrin 8 + S-Adenosyl-L-homocysteine (R07775, EC 2.1.1.289). Catalysed by cobalt-precorrin-7 (C5)-methyltransferase: cbiE (HQ_2298A).
Step 12: Cobalt-precorrin 8 <=> Cobyrinate (R05814, EC 5.4.99.60). Catalysed by precorrin-8X/cobalt-precorrin-8 methylmutase: cbiC (HQ_2297A).
Step 13: Cobyrinate <=> Cob(II)yrinate a,c diamide. Cobyrinate + 2 L-Glutamine + 2 ATP + 2 H2O <=> Cob(II)yrinate a,c diamide + 2 L-Glutamate + 2 ADP + 2 Orthophosphate (R05815, EC 6.3.5.11). Catalysed by cobyrinic acid a,c-diamide synthase: cbiA (HQ_1829A).

Glycolysis (Embden-Meyerhof pathway), glucose => pyruvate (module M00001, partly present):
Step 1: alpha-D-Glucose <=> alpha-D-Glucose 6-phosphate. ATP + alpha-D-Glucose <=> ADP + alpha-D-Glucose 6-phosphate (R01786, EC 2.7.1.2). Catalysed by glucokinase: glcK (HQ_3108A).
Step 2: alpha-D-Glucose 6-phosphate <=> D-Fructose 6-phosphate (R13199, EC 5.3.1.9). Catalysed by glucose-6-phosphate isomerase: pgi (HQ_3101A).
Step 3: D-Fructose 6-phosphate <=> D-Fructose 1,6-bisphosphate. Reaction R00756 or R05805. No gene is listed for this step.
Step 4: D-Fructose 1,6-bisphosphate <=> Glycerone phosphate + D-Glyceraldehyde 3-phosphate (R01068, EC 4.1.2.13). Catalysed by fructose-bisphosphate aldolase, class II: fba1 (HQ_2710A); fructose-bisphosphate aldolase / 2-amino-3,7-dideoxy-D-threo-hept-6-ulosonate synthase: fba2 (HQ_1156A).
Step 5: Glycerone phosphate <=> D-Glyceraldehyde 3-phosphate. Reaction R01015 (tpiA), as in step 1 of module M00002.
Step 6: D-Glyceraldehyde 3-phosphate <=> 3-Phospho-D-glyceroyl phosphate. Reaction R01061 (gap2, gap1, gap3), as in step 2 of module M00002. Alternatively: Reaction R01063 (gap1, gap3), as in step 2 of module M00002.
Step 7: 3-Phospho-D-glyceroyl phosphate <=> 3-Phospho-D-glycerate. Reaction R01512 (pgk), as in step 3 of module M00002.
Step 8: 3-Phospho-D-glycerate <=> 2-Phospho-D-glycerate. Reaction R01518 (gpmI), as in step 4 of module M00002.
Step 9: 2-Phospho-D-glycerate <=> Phosphoenolpyruvate. Reaction R00658 (eno), as in step 5 of module M00002.
Step 10: Phosphoenolpyruvate <=> Pyruvate. Reaction R00200 (pykA), as in step 6 of module M00002.

Histidine biosynthesis, PRPP => histidine (module M00026, partly present):
Step 1: 5-Phospho-alpha-D-ribose 1-diphosphate <=> 1-(5-Phospho-D-ribosyl)-ATP. 1-(5-Phospho-D-ribosyl)-ATP + Diphosphate <=> ATP + 5-Phospho-alpha-D-ribose 1-diphosphate (R01071, EC 2.4.2.17). Catalysed by ATP phosphoribosyltransferase: hisG (HQ_3412A).
Step 2: 1-(5-Phospho-D-ribosyl)-ATP <=> Phosphoribosyl-AMP. 1-(5-Phospho-D-ribosyl)-ATP + H2O <=> Phosphoribosyl-AMP + Diphosphate (R04035, EC 3.6.1.31). Catalysed by phosphoribosyl-ATP pyrophosphohydrolase: hisE (HQ_1300A).
Step 3: Phosphoribosyl-AMP <=> 5-(5-Phospho-D-ribosylaminoformimino)-1-(5-phosphoribosyl)-imidazole-4-carboxamide. Phosphoribosyl-AMP + H2O <=> 5-(5-Phospho-D-ribosylaminoformimino)-1-(5-phosphoribosyl)-imidazole-4-carboxamide (R04037, EC 3.5.4.19). Catalysed by phosphoribosyl-AMP cyclohydrolase: hisI (HQ_1022A).
Step 4: 5-(5-Phospho-D-ribosylaminoformimino)-1-(5-phosphoribosyl)-imidazole-4-carboxamide <=> N-(5'-Phospho-D-1'-ribulosylformimino)-5-amino-1-(5''-phospho-D-ribosyl)-4-imidazolecarboxamide (R04640, EC 5.3.1.16). Catalysed by phosphoribosylformimino-5-aminoimidazole carboxamide ribotide isomerase: hisA (HQ_1025A).
Step 5: N-(5'-Phospho-D-1'-ribulosylformimino)-5-amino-1-(5''-phospho-D-ribosyl)-4-imidazolecarboxamide <=> D-erythro-1-(Imidazol-4-yl)glycerol 3-phosphate. N-(5'-Phospho-D-1'-ribulosylformimino)-5-amino-1-(5''-phospho-D-ribosyl)-4-imidazolecarboxamide + L-Glutamine <=> D-erythro-1-(Imidazol-4-yl)glycerol 3-phosphate + 1-(5'-Phosphoribosyl)-5-amino-4-imidazolecarboxamide + L-Glutamate (R04558, EC 4.3.2.10). Catalysed by imidazole glycerol-phosphate synthase subunit HisF: hisF (HQ_1695A); imidazole glycerol-phosphate synthase subunit HisH: hisH (HQ_1384A).
Step 6: D-erythro-1-(Imidazol-4-yl)glycerol 3-phosphate <=> 3-(Imidazol-4-yl)-2-oxopropyl phosphate. D-erythro-1-(Imidazol-4-yl)glycerol 3-phosphate <=> 3-(Imidazol-4-yl)-2-oxopropyl phosphate + H2O (R03457, EC 4.2.1.19). Catalysed by imidazoleglycerol-phosphate dehydratase: hisB (HQ_1026A).
Step 7: 3-(Imidazol-4-yl)-2-oxopropyl phosphate <=> L-Histidinol phosphate. L-Histidinol phosphate + 2-Oxoglutarate <=> 3-(Imidazol-4-yl)-2-oxopropyl phosphate + L-Glutamate (R03243, EC 2.6.1.9). Catalysed by histidinol-phosphate aminotransferase: hisC (HQ_3364A).
Step 8: L-Histidinol phosphate <=> L-Histidinol. Reaction R03013. No gene is listed for this step.
Step 9: L-Histidinol <=> L-Histidinal. L-Histidinol + NAD+ <=> L-Histidinal + NADH + H+ (R03012, EC 1.1.1.23). Catalysed by histidinol dehydrogenase: hisD (HQ_2720A).
Step 10: L-Histidinal <=> L-Histidine. L-Histidinal + H2O + NAD+ <=> L-Histidine + NADH + H+ (R01163, EC 1.1.1.23). Catalysed by histidinol dehydrogenase: hisD.

Lysine biosynthesis, succinyl-DAP pathway, aspartate => lysine (module M00016, partly present):
Step 1: L-Aspartate <=> 4-Phospho-L-aspartate. Reaction R00480 (lysC), as in step 1 of module M00018.
Step 2: 4-Phospho-L-aspartate <=> L-Aspartate 4-semialdehyde. Reaction R02291 (asd), as in step 2 of module M00018.
Step 3: L-Aspartate 4-semialdehyde <=> (2S,4S)-4-Hydroxy-2,3,4,5-tetrahydrodipicolinate. L-Aspartate 4-semialdehyde + Pyruvate <=> (2S,4S)-4-Hydroxy-2,3,4,5-tetrahydrodipicolinate + H2O (R10147, EC 4.3.3.7). Catalysed by 4-hydroxy-tetrahydrodipicolinate synthase: dapA (HQ_1507A), HQ_2365A.
Step 4: (2S,4S)-4-Hydroxy-2,3,4,5-tetrahydrodipicolinate <=> 2,3,4,5-Tetrahydrodipicolinate. 2,3,4,5-Tetrahydrodipicolinate + NAD+ + H2O <=> (2S,4S)-4-Hydroxy-2,3,4,5-tetrahydrodipicolinate + NADH + H+ (R04198, EC 1.17.1.8). Catalysed by 4-hydroxy-tetrahydrodipicolinate reductase: dapB (HQ_1508A). Alternatively: 2,3,4,5-Tetrahydrodipicolinate + NADP+ + H2O <=> (2S,4S)-4-Hydroxy-2,3,4,5-tetrahydrodipicolinate + NADPH + H+ (R04199, EC 1.17.1.8). Catalysed by 4-hydroxy-tetrahydrodipicolinate reductase: dapB.
Step 5: 2,3,4,5-Tetrahydrodipicolinate <=> N-Succinyl-2-L-amino-6-oxoheptanedioate. Succinyl-CoA + 2,3,4,5-Tetrahydrodipicolinate + H2O <=> CoA + N-Succinyl-2-L-amino-6-oxoheptanedioate (R04365, EC 2.3.1.117). Catalysed by 2,3,4,5-tetrahydropyridine-2,6-dicarboxylate N-succinyltransferase: dapD (HQ_1509A).
Step 6: N-Succinyl-2-L-amino-6-oxoheptanedioate <=> N-Succinyl-LL-2,6-diaminoheptanedioate. Reaction R04475. No gene is listed for this step.
Step 7: N-Succinyl-LL-2,6-diaminoheptanedioate <=> LL-2,6-Diaminoheptanedioate. N-Succinyl-LL-2,6-diaminoheptanedioate + H2O <=> Succinate + LL-2,6-Diaminoheptanedioate (R02734, EC 3.5.1.18). Catalysed by succinyl-diaminopimelate desuccinylase: dapE (HQ_1512A).
Step 8: LL-2,6-Diaminoheptanedioate <=> meso-2,6-Diaminoheptanedioate (R02735, EC 5.1.1.7). Catalysed by diaminopimelate epimerase: dapF (HQ_1511A).
Step 9: meso-2,6-Diaminoheptanedioate <=> L-Lysine. meso-2,6-Diaminoheptanedioate <=> L-Lysine + CO2 (R00451, EC 4.1.1.20). Catalysed by diaminopimelate decarboxylase: lysA (HQ_1510A).

Deoxyribonucleotide biosynthesis, ADP/GDP/CDP/UDP => dATP/dGTP/dCTP/dUTP (module M00053, partly present):
Step 1: ADP <=> dADP. dADP + Thioredoxin disulfide + H2O <=> Thioredoxin + ADP (R02017, EC 1.17.4.1). Catalysed by ribonucleoside-diphosphate reductase alpha chain: nrdJ (HQ_2859A).
Step 2: dADP <=> dATP. ATP + dADP <=> ADP + dATP (R01137, EC 2.7.4.6). Catalysed by nucleoside-diphosphate kinase: ndk.
Step 3: New starting compound: GDP <=> dGDP. dGDP + Thioredoxin disulfide + H2O <=> GDP + Thioredoxin (R02019, EC 1.17.4.1). Catalysed by ribonucleoside-diphosphate reductase alpha chain: nrdJ.
Step 4: dGDP <=> dGTP. ATP + dGDP <=> ADP + dGTP (R01857, EC 2.7.4.6). Catalysed by nucleoside-diphosphate kinase: ndk.
Step 5: New starting compound: CDP <=> dCDP. dCDP + Thioredoxin disulfide + H2O <=> Thioredoxin + CDP (R02024, EC 1.17.4.1). Catalysed by ribonucleoside-diphosphate reductase alpha chain: nrdJ.
Step 6: dCDP <=> dCTP. ATP + dCDP <=> ADP + dCTP (R02326, EC 2.7.4.6). Catalysed by nucleoside-diphosphate kinase: ndk.
Step 7: New starting compound: UDP <=> dUDP. dUDP + Thioredoxin disulfide + H2O <=> Thioredoxin + UDP (R02018, EC 1.17.4.1). Catalysed by ribonucleoside-diphosphate reductase alpha chain: nrdJ.
Step 8: dUDP <=> dUTP. ATP + dUDP <=> ADP + dUTP (R02331, EC 2.7.4.6). Catalysed by nucleoside-diphosphate kinase: ndk.

Reductive pentose phosphate cycle (Calvin cycle) (module M00165, partly present):
Step 1: CO2 + D-Ribulose 1,5-bisphosphate <=> 3-Phospho-D-glycerate. Reaction R00024. No gene is listed for this step.
Step 2: 3-Phospho-D-glycerate <=> 3-Phospho-D-glyceroyl phosphate. Reaction R01512 (pgk), as in step 3 of module M00002.
Step 3: 3-Phospho-D-glyceroyl phosphate <=> D-Glyceraldehyde 3-phosphate. Reaction R01061 (gap2, gap1, gap3), as in step 2 of module M00002. Alternatively: Reaction R01063 (gap1, gap3), as in step 2 of module M00002.
Step 4: D-Glyceraldehyde 3-phosphate <=> Glycerone phosphate. Reaction R01015 (tpiA), as in step 1 of module M00002.
Step 5: D-Glyceraldehyde 3-phosphate + Glycerone phosphate <=> D-Fructose 1,6-bisphosphate. Reaction R01068 (fba1, fba2), as in step 4 of module M00001.
Step 6: D-Fructose 1,6-bisphosphate <=> D-Fructose 6-phosphate. D-Fructose 1,6-bisphosphate + H2O <=> D-Fructose 6-phosphate + Orthophosphate (R00762, EC 3.1.3.11). Catalysed by fructose-1,6-bisphosphatase I: fbp (HQ_1881A).
Step 7: D-Fructose 6-phosphate + D-Glyceraldehyde 3-phosphate <=> D-Erythrose 4-phosphate + D-Xylulose 5-phosphate. Reaction R01067. No gene is listed for this step.
Step 8: D-Erythrose 4-phosphate + Glycerone phosphate <=> Sedoheptulose 1,7-bisphosphate. Sedoheptulose 1,7-bisphosphate <=> Glycerone phosphate + D-Erythrose 4-phosphate (R01829, EC 4.1.2.13). Catalysed by fructose-bisphosphate aldolase, class II: fba1.
Step 9: From the product of step 7: D-Erythrose 4-phosphate + D-Fructose 6-phosphate <=> Sedoheptulose 7-phosphate + D-Glyceraldehyde 3-phosphate. Reaction R08575. No gene is listed for this step.
Step 10: From the product of step 8: Sedoheptulose 1,7-bisphosphate <=> Sedoheptulose 7-phosphate. Reaction R01845. No gene is listed for this step.
Step 11: Sedoheptulose 7-phosphate + D-Glyceraldehyde 3-phosphate <=> D-Ribose 5-phosphate + D-Xylulose 5-phosphate. Reaction R01641. No gene is listed for this step.
Step 12: D-Ribose 5-phosphate <=> D-Ribulose 5-phosphate (R01056, EC 5.3.1.6). Catalysed by ribose 5-phosphate isomerase A: rpiA (HQ_3679A).
Step 13: From the product of step 11: D-Xylulose 5-phosphate <=> D-Ribulose 5-phosphate. Reaction R01529. No gene is listed for this step.
Step 14: D-Ribulose 5-phosphate <=> D-Ribulose 1,5-bisphosphate. Reaction R01523. No gene is listed for this step.

Methionine biosynthesis, aspartate => homoserine => methionine (module M00017, partly present):
Step 1: L-Aspartate <=> 4-Phospho-L-aspartate. Reaction R00480 (lysC), as in step 1 of module M00018.
Step 2: 4-Phospho-L-aspartate <=> L-Aspartate 4-semialdehyde. Reaction R02291 (asd), as in step 2 of module M00018.
Step 3: L-Aspartate 4-semialdehyde <=> L-Homoserine. Reaction R01773 (hom), as in step 3 of module M00018. Alternatively: Reaction R01775 (hom), as in step 3 of module M00018.
Step 4: L-Homoserine <=> O-Succinyl-L-homoserine. Succinyl-CoA + L-Homoserine <=> CoA + O-Succinyl-L-homoserine (R01777, EC 2.3.1.46). Catalysed by homoserine O-acetyltransferase/O-succinyltransferase: metX (HQ_3700A).
Step 5: O-Succinyl-L-homoserine <=> L-Cystathionine. Reaction R03260. No gene is listed for this step.
Step 6: From the product of step 3: L-Homoserine <=> O-Phospho-L-homoserine. Reaction R01771 (thrB), as in step 4 of module M00018.
Step 7: O-Phospho-L-homoserine <=> L-Cystathionine. Reaction R13363. No gene is listed for this step.
Step 8: L-Cystathionine <=> L-Homocysteine. Reaction R01286. No gene is listed for this step.
Step 9: L-Homocysteine <=> L-Methionine. 5-Methyltetrahydropteroyltri-L-glutamate + L-Homocysteine <=> Tetrahydropteroyltri-L-glutamate + L-Methionine (R04405, EC 2.1.1.14). Catalysed by 5-methyltetrahydropteroyltriglutamate--homocysteine methyltransferase: metE1 (HQ_2236A), metE2 (HQ_2880A), metE3 (HQ_2881A).

Siroheme biosynthesis, glutamyl-tRNA => siroheme (module M00846, partly present):
Step 1: L-Glutamyl-tRNA(Glu) <=> (S)-4-Amino-5-oxopentanoate. L-Glutamyl-tRNA(Glu) + NADPH + H+ <=> (S)-4-Amino-5-oxopentanoate + tRNA(Glu) + NADP+ (R04109, EC 1.2.1.70). Catalysed by glutamyl-tRNA reductase: hemA (HQ_3336A).
Step 2: (S)-4-Amino-5-oxopentanoate <=> 5-Aminolevulinate. 5-Aminolevulinate <=> (S)-4-Amino-5-oxopentanoate (R02272, EC 5.4.3.8). Catalysed by glutamate-1-semialdehyde 2,1-aminomutase: hemL (HQ_3447A).
Step 3: 5-Aminolevulinate <=> Porphobilinogen. 2 5-Aminolevulinate <=> Porphobilinogen + 2 H2O (R00036, EC 4.2.1.24). Catalysed by porphobilinogen synthase: hemB (HQ_3443A).
Step 4: Porphobilinogen <=> Hydroxymethylbilane. 4 Porphobilinogen + H2O <=> Hydroxymethylbilane + 4 Ammonia (R00084, EC 2.5.1.61). Catalysed by hydroxymethylbilane synthase: hemC (HQ_3450A).
Step 5: Hydroxymethylbilane <=> Uroporphyrinogen III. Hydroxymethylbilane <=> Uroporphyrinogen III + H2O (R03165, EC 4.2.1.75). Catalysed by uroporphyrinogen-III synthase: hemD (HQ_3452A).
Step 6: Uroporphyrinogen III <=> Precorrin 2. Reaction R03194 (sirA), as in step 1 of module M00924.
Step 7: Precorrin 2 <=> Sirohydrochlorin. Reaction R03947 (sirC), as in step 2 of module M00924.
Step 8: Sirohydrochlorin <=> Siroheme. Reaction R02864. No gene is listed for this step.

Cobalamin biosynthesis, aerobic, uroporphyrinogen III => precorrin 2 => cobyrinate a,c-diamide (module M00925, partly present):
Step 1: Uroporphyrinogen III <=> Precorrin 2. Reaction R03194 (sirA), as in step 1 of module M00924.
Step 2: Precorrin 2 <=> Precorrin 3A. S-Adenosyl-L-methionine + Precorrin 2 <=> S-Adenosyl-L-homocysteine + Precorrin 3A + H+ (R03948, EC 2.1.1.130). Catalysed by precorrin-2/cobalt-factor-2 C20-methyltransferase: cbiL.
Step 3: Precorrin 3A <=> Precorrin 3B. Reaction R05217. No gene is listed for this step.
Step 4: Precorrin 3B <=> Precorrin 4. S-Adenosyl-L-methionine + Precorrin 3B <=> S-Adenosyl-L-homocysteine + Precorrin 4 (R05180, EC 2.1.1.131). Catalysed by precorrin-3B C17-methyltransferase / cobalt-factor III methyltransferase: cbiH2, cbiH1.
Step 5: Precorrin 4 <=> Precorrin 5. S-Adenosyl-L-methionine + Precorrin 4 <=> S-Adenosyl-L-homocysteine + Precorrin 5 (R05181, EC 2.1.1.133). Catalysed by precorrin-4/cobalt-precorrin-4 C11-methyltransferase: cbiF.
Step 6: Precorrin 5 <=> Precorrin 6X. Reaction R05219. No gene is listed for this step.
Step 7: Precorrin 6X <=> Precorrin 6Y. Reaction R05150. No gene is listed for this step.
Step 8: Precorrin 6Y <=> Precorrin 8X. Reaction R05149. No gene is listed for this step.
Step 9: Precorrin 8X <=> Hydrogenobyrinate (R05177, EC 5.4.99.61). Catalysed by precorrin-8X/cobalt-precorrin-8 methylmutase: cbiC.
Step 10: Hydrogenobyrinate <=> Hydrogenobyrinate a,c diamide. Hydrogenobyrinate + 2 L-Glutamine + 2 ATP + 2 H2O <=> Hydrogenobyrinate a,c diamide + 2 Orthophosphate + 2 L-Glutamate + 2 ADP (R05224, EC 6.3.5.9). Catalysed by cobyrinic acid a,c-diamide synthase: cbiA.
Step 11: Hydrogenobyrinate a,c diamide <=> Cob(II)yrinate a,c diamide. Hydrogenobyrinate a,c diamide + Cobalt ion + ATP + H2O <=> Cob(II)yrinate a,c diamide + Orthophosphate + ADP + H+ (R05227, EC 6.6.1.2). Catalysed by cobaltochelatase CobN: cobN (HQ_2296A).

NAD biosynthesis, aspartate => quinolinate => NAD (module M00115, partly present):
Step 1: L-Aspartate <=> Iminoaspartate. L-Aspartate + Oxygen <=> Iminoaspartate + Hydrogen peroxide (R00481, EC 1.4.3.16). Catalysed by L-aspartate oxidase: nadB (HQ_3217A).
Step 2: Iminoaspartate <=> Quinolinate. Quinolinate + 2 H2O + Orthophosphate <=> Iminoaspartate + Glycerone phosphate (R04292, EC 2.5.1.72). Catalysed by quinolinate synthase: nadA (HQ_3216A).
Step 3: Quinolinate <=> Nicotinate D-ribonucleotide. Nicotinate D-ribonucleotide + Diphosphate + CO2 <=> Quinolinate + 5-Phospho-alpha-D-ribose 1-diphosphate (R03348, EC 2.4.2.19). Catalysed by nicotinate-nucleotide pyrophosphorylase (carboxylating): nadC (HQ_3218A).
Step 4: Nicotinate D-ribonucleotide <=> Deamino-NAD+. ATP + Nicotinate D-ribonucleotide <=> Diphosphate + Deamino-NAD+ (R03005, EC 2.7.7.1). Catalysed by nicotinamide-nucleotide adenylyltransferase: nadM (HQ_1164A).
Step 5: Deamino-NAD+ <=> NAD+. ATP + Deamino-NAD+ + Ammonia <=> AMP + Diphosphate + NAD+ (R00189, EC 6.3.1.5). Catalysed by NAD+ synthase: nadE1 (HQ_1091A). Alternatively: ATP + Deamino-NAD+ + L-Glutamine + H2O <=> AMP + Diphosphate + NAD+ + L-Glutamate (R00257, EC 6.3.5.1). Catalysed by NAD+ synthase (glutamine-hydrolysing): nadE2 (HQ_2580A).
